Transport [c, mm] in Saccharomyces cerevisiae S288C
Subsystem of The Consensus Genome-Scale Metabolic Model of Yeast (hongzhonglu/digital_cell_course), a genome-scale metabolic model of Saccharomyces cerevisiae S288C. It holds 14 reactions.

1. H2O transport, cytoplasm-mitochondrial membrane (r_3668)
   H2O [cytoplasm] ⇌ H2O [mitochondrial membrane]
   MetaNetX MNXR98641

2. carbon dioxide transport, cytoplasm-mitochondrial membrane (r_3669)
   CO2 [cytoplasm] ⇌ CO2 [mitochondrial membrane]
   MetaNetX MNXR96810

3. palmitoleoyl-CoA transport, cytoplasm-mitochondrial membrane (r_3670)
   palmitoleoyl-CoA(4-) [cytoplasm] ⇌ palmitoleoyl-CoA(4-) [mitochondrial membrane]

4. oleoyl-CoA transport, cytoplasm-mitochondrial membrane (r_3671)
   oleoyl-CoA [cytoplasm] ⇌ oleoyl-CoA [mitochondrial membrane]
   MetaNetX MNXR128426

5. diglyceride (1-16:0, 2-16:1) transport, mitochondrial membrane-cytoplasm (r_3672)
   diglyceride (1-16:0, 2-16:1) [mitochondrial membrane] ⇌ diglyceride (1-16:0, 2-16:1) [cytoplasm]

6. diglyceride (1-16:1, 2-16:1) transport, mitochondrial membrane-cytoplasm (r_3673)
   diglyceride (1-16:1, 2-16:1) [mitochondrial membrane] ⇌ diglyceride (1-16:1, 2-16:1) [cytoplasm]

7. diglyceride (1-18:0, 2-16:1) transport, mitochondrial membrane-cytoplasm (r_3674)
   diglyceride (1-18:0, 2-16:1) [mitochondrial membrane] ⇌ diglyceride (1-18:0, 2-16:1) [cytoplasm]

8. diglyceride (1-18:1, 2-16:1) transport, mitochondrial membrane-cytoplasm (r_3675)
   diglyceride (1-18:1, 2-16:1) [mitochondrial membrane] ⇌ diglyceride (1-18:1, 2-16:1) [cytoplasm]

9. diglyceride (1-16:0, 2-18:1) transport, mitochondrial membrane-cytoplasm (r_3676)
   diglyceride (1-16:0, 2-18:1) [mitochondrial membrane] ⇌ diglyceride (1-16:0, 2-18:1) [cytoplasm]

10. diglyceride (1-16:1, 2-18:1) transport, mitochondrial membrane-cytoplasm (r_3677)
   diglyceride (1-16:1, 2-18:1) [mitochondrial membrane] ⇌ diglyceride (1-16:1, 2-18:1) [cytoplasm]

11. palmitate transport, mitochondrial membrane-cytoplasm (r_3678)
   palmitate [mitochondrial membrane] ⇌ palmitate [cytoplasm]
   MetaNetX MNXR99101

12. stearate transport, mitochondrial membrane-cytoplasm (r_3679)
   stearate [mitochondrial membrane] ⇌ stearate [cytoplasm]
   MetaNetX MNXR99109

13. phosphatidylglycerol transport (r_4060)
   phosphatidylglycerol backbone [mitochondrial membrane] → phosphatidylglycerol backbone [cytoplasm]
   Note: pseudo-reaction part of the SLIMEr formalism (PR #112); units in mg/gDWh

14. cardiolipin transport (r_4061)
   cardiolipin backbone [mitochondrial membrane] → cardiolipin backbone [cytoplasm]
   Note: pseudo-reaction part of the SLIMEr formalism (PR #112); units in mg/gDWh